Cholesterol metabolism in Acinetobacter radioresistens DSM 6976
Subsystem of AGORA2 Acinetobacter radioresistens DSM 6976, a genome-scale metabolic model of Acinetobacter radioresistens DSM 6976, version 2.01. It holds 5 reactions and 6 genes.

reaction | equation | compartment | EC | gene rule | PMID
DMATT: Dimethylallyltranstransferase | Dimethylallyl diphosphate + Isopentenyl diphosphate → Geranyl diphosphate + Diphosphate | cytosol | 2.5.1.1 | unknown genes and F939_RS06365 and WP_005026012.1 | -
GRTT: Geranyltranstransferase | Geranyl diphosphate + Isopentenyl diphosphate → Farnesyl diphosphate + Diphosphate | cytosol | 2.5.1.10 | unknown genes and F939_RS06365 and WP_005026012.1) or F939_RS06365 | -
FT: Farnesyltranstransferase (Trans, Trans, Cis-Geranylgeranyl Diphosphate-Generating) | Farnesyl diphosphate + Isopentenyl diphosphate → Diphosphate + trans,trans,cis-Geranylgeranyl diphosphate | cytosol | 2.5.1.- | F939_RS09010 | -
SQLE: Squalene epoxidase (nad[c]) | H+ + NADH + O2 + squalene → (S)-2,3-epoxysqualene + H2O + NAD+ | cytosol | - | WP_005015109.1 | -
SSQEPXS: (S)-2,3-epoxysqualene synthase | lanosterol → (S)-2,3-epoxysqualene | cytosol | 5.4.99.7 | F939_RS10500 or WP_005020053.1 | -

Genes: F939_RS06365, WP_005026012.1, F939_RS09010, WP_005015109.1, F939_RS10500, WP_005020053.1